humanGEM (SysBioChalmers/EnzymeConstrained_humanModels): Transport reactions (part 11 of 20)
Organism: Homo sapiens
4247 reactions and 635 genes.

1810. HMR_6462
   gamma-tocopherol [cytosol] <=> gamma-tocopherol [extracellular]

1811. HMR_6474
   alpha-tocopherol [cytosol] <=> alpha-tocopherol [extracellular]
   Genes: NPC1L1 and SCARB1

1812. HMR_6512
   FAD [cytosol] <=> FAD [extracellular]
   Genes: MTREX or PHPT1 or MTMR1 or PLPP1 or TRNT1 or MTMR2 or SGPP1 or MTMR6 or PLPP2 or PLPP3 or SGPP2 or ENSG00000285281
   Evidence: PMID 14977409, 17466261

1813. HMR_6516
   hydrogen-cyanide [cytosol] <=> hydrogen-cyanide [extracellular]

1814. HMR_6628
   retinol [extracellular] => retinol [cytosol]
   Genes: (RBP1 and STRA6 and RBP4) or (RBP2 and STRA6 and RBP4)

1815. HMR 6629
   retinol [cytosol] <=> retinol [endoplasmic reticulum]

1816. HMR_7109
   benzo[a]pyrene [extracellular] => benzo[a]pyrene [cytosol]

1817. HMR_7111
   naphthalene [extracellular] => naphthalene [cytosol]

1818. HMR_7113
   aflatoxin B1 [extracellular] => aflatoxin B1 [cytosol]

1819. HMR_7115
   trichloroethene [extracellular] => trichloroethene [cytosol]

1820. HMR_7117
   bromobenzene [extracellular] => bromobenzene [cytosol]

1821. HMR_7119
   7,12-dimethylbenz[a]anthracene [extracellular] => 7,12-dimethylbenz[a]anthracene [cytosol]

1822. HMR_7121
   4-(n-nitrosomethylamino)-1-(3-pyridyl)-1-butanone [extracellular] => 4-(n-nitrosomethylamino)-1-(3-pyridyl)-1-butanone [cytosol]

1823. HMR_7123
   1-nitronaphthalene [extracellular] => 1-nitronaphthalene [cytosol]

1824. HMR_7125
   1,1-dichloroethylene [extracellular] => 1,1-dichloroethylene [cytosol]

1825. HMR_7127
   1,2-dibromoethane [extracellular] => 1,2-dibromoethane [cytosol]

1826. HMR_7223
   heparan sulfate proteoglycan [Golgi apparatus] => heparan sulfate proteoglycan [extracellular]

1827. HMR_7224
   heparan sulfate proteoglycan [extracellular] => heparan sulfate proteoglycan [lysosome]

1828. HMR_7253
   xylitol [cytosol] <=> xylitol [extracellular]

1829. HMR_7372
   keratan sulfate I [Golgi apparatus] => keratan sulfate I [extracellular]

1830. HMR_7374
   keratan sulfate I [extracellular] => keratan sulfate I [lysosome]

1831. HMR_7453
   keratan sulfate II (core 2-linked) [Golgi apparatus] => keratan sulfate II (core 2-linked) [extracellular]

1832. HMR_7454
   keratan sulfate II (core 2-linked) [extracellular] => keratan sulfate II (core 2-linked) [lysosome]

1833. HMR_7482
   keratan sulfate II (core 4-linked) [Golgi apparatus] => keratan sulfate II (core 4-linked) [extracellular]

1834. HMR_7483
   keratan sulfate II (core 4-linked) [extracellular] => keratan sulfate II (core 4-linked) [lysosome]

1835. HMR_7499
   chondroitin sulfate A (GalNAc4S-GlcA) proteoglycan [Golgi apparatus] => chondroitin sulfate A (GalNAc4S-GlcA) proteoglycan [extracellular]
   Genes: SLC29A2

1836. HMR_7500
   chondroitin sulfate A (GalNAc4S-GlcA) proteoglycan [extracellular] => chondroitin sulfate A (GalNAc4S-GlcA) proteoglycan [lysosome]

1837. HMR_7511
   chondroitin sulfate B - dermatan sulfate (IdoA2S-GalNAc4S) proteoglycan [Golgi apparatus] => chondroitin sulfate B - dermatan sulfate (IdoA2S-GalNAc4S) proteoglycan [extracellular]

1838. HMR_7512
   chondroitin sulfate B - dermatan sulfate (IdoA2S-GalNAc4S) proteoglycan [extracellular] => chondroitin sulfate B - dermatan sulfate (IdoA2S-GalNAc4S) proteoglycan [lysosome]

1839. HMR_7523
   chondroitin sulfate C (GalNAc6S-GlcA) proteoglycan [Golgi apparatus] => chondroitin sulfate C (GalNAc6S-GlcA) proteoglycan [extracellular]

1840. HMR_7524
   chondroitin sulfate C (GalNAc6S-GlcA) proteoglycan [extracellular] => chondroitin sulfate C (GalNAc6S-GlcA) proteoglycan [lysosome]

1841. HMR_7539
   chondroitin sulfate D (GlcNAc6S-GlcA2S) proteoglycan [Golgi apparatus] => chondroitin sulfate D (GlcNAc6S-GlcA2S) proteoglycan [extracellular]

1842. HMR_7540
   chondroitin sulfate D (GlcNAc6S-GlcA2S) proteoglycan [extracellular] => chondroitin sulfate D (GlcNAc6S-GlcA2S) proteoglycan [lysosome]

1843. HMR_7555
   chondroitin sulfate E (GalNAc4,6diS-GlcA) proteoglycan [Golgi apparatus] => chondroitin sulfate E (GalNAc4,6diS-GlcA) proteoglycan [extracellular]

1844. HMR_7556
   chondroitin sulfate E (GalNAc4,6diS-GlcA) proteoglycan [extracellular] => chondroitin sulfate E (GalNAc4,6diS-GlcA) proteoglycan [lysosome]

1845. HMR_7579
   PA6 [Golgi apparatus] => PA6 [extracellular]

1846. HMR_7581
   PA6 [extracellular] => PA6 [lysosome]

1847. HMR_7583
   n2m2nmasn [Golgi apparatus] <=> n2m2nmasn [extracellular]

1848. HMR_7584
   n2m2nmasn [extracellular] => n2m2nmasn [lysosome]

1849. HMR_7608
   2-acetyl-1-alkyl-sn-glycero-3-phosphocholine [cytosol] <=> 2-acetyl-1-alkyl-sn-glycero-3-phosphocholine [extracellular]

1850. HMR_7609
   1-organyl-2-lyso-sn-glycero-3-phosphocholine [cytosol] <=> 1-organyl-2-lyso-sn-glycero-3-phosphocholine [extracellular]

1851. HMR_7634
   3 5-hydroxy-L-tryptophan [cytosol] + 2 ATP [cytosol] + 2 H2O [cytosol] => 3 5-hydroxy-L-tryptophan [extracellular] + 2 ADP [cytosol] + 2 Pi [cytosol]
   Genes: SLC18A1 or SLC18A2

1852. HMR_7635
   3 adrenaline [cytosol] + 2 ATP [cytosol] + 2 H2O [cytosol] => 2 ADP [cytosol] + 3 adrenaline [extracellular] + 2 Pi [cytosol]
   Genes: SLC18A1 or SLC18A2

1853. HMR_9192
   adrenaline [cytosol] <=> adrenaline [extracellular]
   Genes: SLC22A2 or SLC29A4 or SLC22A1

1854. HMR_7660
   apoC-lys [cytosol] <=> apoC-lys [extracellular]

1855. HMR_7679
   1-methylnicotinamide [cytosol] + ATP [cytosol] + H2O [cytosol] => 1-methylnicotinamide [extracellular] + ADP [cytosol] + Pi [cytosol]

1856. HMR_9618
   1-methylnicotinamide [cytosol] <=> 1-methylnicotinamide [extracellular]
   Genes: SLC22A2 or SLC22A1

1857. HMR_7680
   cys-gly [extracellular] + 2 H+ [extracellular] => cys-gly [cytosol] + 2 H+ [cytosol]
   Genes: SLC15A1 or SLC15A2

1858. HMR_7690
   PNP [cytosol] <=> PNP [extracellular]

1859. HMR_7691
   ATP [cytosol] + cAMP [cytosol] + H2O [cytosol] => ADP [cytosol] + cAMP [extracellular] + Pi [cytosol]
   Genes: ABCC5 or ABCC4

1860. HMR_7692
   ATP [cytosol] + cGMP [cytosol] + H2O [cytosol] => ADP [cytosol] + cGMP [extracellular] + Pi [cytosol]
   Genes: ABCC5 or ABCC4

1861. HMR_7735
   heme [cytosol] <=> heme [extracellular]
   Genes: SLC46A1
   Evidence: PMID 17129779

1862. HMR_7774
   NAD+ [cytosol] => NAD+ [extracellular]

1863. HMR_7781
   ADP [cytosol] => ADP [extracellular]

1864. HMR_7787
   CTP [cytosol] => CTP [extracellular]

1865. HMR_7798
   CO [cytosol] <=> CO [extracellular]

1866. HMR_7896
   ethanolamine [cytosol] <=> ethanolamine [extracellular]

1867. HMR 7898
   ITP [cytosol] <=> ITP [extracellular]

1868. HMR 7900
   dITP [cytosol] <=> dITP [extracellular]

1869. HMR_7901
   hemoglobin [cytosol] <=> hemoglobin [extracellular]
   Evidence: PMID 12883891, 12856180, 11023036, 1554704, 18021224, 4553030, 793184, 8725559, 8781017, 12739169

1870. HMR_7904
   Na+ [extracellular] + selenate [extracellular] => Na+ [cytosol] + selenate [cytosol]
   Genes: SLC13A1

1871. HMR_7905
   ADP-ribose [cytosol] <=> ADP-ribose [extracellular]
   Genes: CD38

1872. HMR 7906
   dihydroneopterin [cytosol] <=> dihydroneopterin [extracellular]

1873. HMR_7961
   6beta-hydroxytestosterone [cytosol] <=> 6beta-hydroxytestosterone [extracellular]

1874. HMR_7964
   ATP [cytosol] + estrone-glucuronide [cytosol] + H2O [cytosol] => ADP [cytosol] + estrone-glucuronide [extracellular] + Pi [cytosol]
   Genes: ABCC3

1875. HMR_7967
   androsterone-glucuronide [cytosol] + ATP [cytosol] + H2O [cytosol] => ADP [cytosol] + androsterone-glucuronide [extracellular] + Pi [cytosol]
   Genes: ABCC1 or ENSG00000278183

1876. HMR_7975
   5alpha-dihydrotestosterone-sulfate [cytosol] <=> 5alpha-dihydrotestosterone-sulfate [extracellular]

1877. HMR_7979
   testosterone sulfate [cytosol] <=> testosterone sulfate [extracellular]

1878. HMR_7982
   ATP [cytosol] + etiocholan-3alpha-ol-17-one 3-glucuronide [cytosol] + H2O [cytosol] => ADP [cytosol] + etiocholan-3alpha-ol-17-one 3-glucuronide [extracellular] + Pi [cytosol]
   Genes: ABCC1 or ENSG00000278183

1879. HMR_7986
   16-glucuronide-estriol [cytosol] + ATP [cytosol] + H2O [cytosol] => 16-glucuronide-estriol [extracellular] + ADP [cytosol] + Pi [cytosol]
   Genes: ABCC1 or ENSG00000278183

1880. HMR_7990
   5alpha-dihydrotestosterone-glucuronide [cytosol] + ATP [cytosol] + H2O [cytosol] => 5alpha-dihydrotestosterone-glucuronide [extracellular] + ADP [cytosol] + Pi [cytosol]
   Genes: ABCC1 or ENSG00000278183

1881. HMR_7994
   vitamin D2 [cytosol] <=> vitamin D2 [extracellular]

1882. HMR_7997
   25-hydroxyvitamin D2 [cytosol] <=> 25-hydroxyvitamin D2 [extracellular]

1883. HMR_8010
   calcidiol [cytosol] <=> calcidiol [extracellular]

1884. HMR 8023
   [protein]-L-lysine [cytosol] <=> [protein]-L-lysine [extracellular]

1885. Peptide (Lysine) Nuclear Transport via Diffusion, EC 3.1.4.17
   [protein]-L-lysine [extracellular] <=> [protein]-L-lysine [nucleus]

1886. HMR_8024
   [protein]-L-lysine [cytosol] <=> [protein]-L-lysine [nucleus]

1887. HMR_8031
   debrisoquin [cytosol] <=> debrisoquin [extracellular]
   Genes: SLC22A2

1888. HMR_8033
   4-hydroxy-debrisoquine [cytosol] <=> 4-hydroxy-debrisoquine [extracellular]

1889. HMR_8035
   4-nitrocatechol [cytosol] <=> 4-nitrocatechol [extracellular]

1890. HMR_8039
   coumarin [cytosol] <=> coumarin [extracellular]

1891. HMR_8041
   umbelliferone [cytosol] <=> umbelliferone [extracellular]

1892. HMR_8042
   antipyrine [cytosol] <=> antipyrine [extracellular]

1893. HMR_8044
   edaravone [cytosol] <=> edaravone [extracellular]

1894. HMR_8045
   omeprazole [cytosol] <=> omeprazole [extracellular]

1895. HMR_8047
   5-hydroxy-omeprazole [cytosol] <=> 5-hydroxy-omeprazole [extracellular]

1896. HMR_8048
   paclitaxel [cytosol] <=> paclitaxel [extracellular]

1897. HMR_8050
   6-hydroxypaclitaxel [cytosol] <=> 6-hydroxypaclitaxel [extracellular]

1898. HMR_8051
   tolbutamide [cytosol] <=> tolbutamide [extracellular]

1899. HMR_8053
   4-hydroxy-tolbutamide [cytosol] <=> 4-hydroxy-tolbutamide [extracellular]

1900. HMR_8054
   nifedipine [cytosol] <=> nifedipine [extracellular]

1901. HMR 8056
   hydroxy-nifedipine [cytosol] <=> hydroxy-nifedipine [extracellular]

1902. HMR_8057
   ebastine [cytosol] <=> ebastine [extracellular]

1903. HMR_8061
   hydroxylated-ebastine [cytosol] <=> hydroxylated-ebastine [extracellular]

1904. HMR_8073
   deoxyribose [cytosol] <=> deoxyribose [extracellular]

1905. HMR_8079
   2-methylcitrate [cytosol] <=> 2-methylcitrate [extracellular]

1906. HMR_8080
   3,4-dihydroxyphenylethyleneglycol [cytosol] <=> 3,4-dihydroxyphenylethyleneglycol [extracellular]

1907. HMR_8095
   norepinephrine sulfate [cytosol] => norepinephrine sulfate [extracellular]

1908. HMR_8101
   4-nitrophenyl-sulfate [cytosol] <=> 4-nitrophenyl-sulfate [extracellular]

1909. HMR_8103
   4-pyridoxate [cytosol] + ATP [cytosol] + H2O [cytosol] => 4-pyridoxate [extracellular] + ADP [cytosol] + Pi [cytosol]

1910. HMR_8104
   5-alpha-dihydrotestosterone [cytosol] <=> 5-alpha-dihydrotestosterone [extracellular]

1911. HMR_8154
   gal-glcnac-gal-globoside [cytosol] <=> gal-glcnac-gal-globoside [extracellular]

1912. HMR_8158
   sialyl(1,3)-sialyl(2,6)-galactosylgloboside [cytosol] <=> sialyl(1,3)-sialyl(2,6)-galactosylgloboside [extracellular]

1913. HMR_8161
   sialyl(2,3)-sialyl(2,6)-galactosylgloboside [cytosol] <=> sialyl(2,3)-sialyl(2,6)-galactosylgloboside [extracellular]

1914. HMR_8164
   disialylgalactosylgloboside [cytosol] <=> disialylgalactosylgloboside [extracellular]

1915. HMR_8214
   digalactosylceramidesulfate [cytosol] <=> digalactosylceramidesulfate [extracellular]

1916. HMR_8223
   fucosyl-galactosylgloboside [cytosol] <=> fucosyl-galactosylgloboside [extracellular]

1917. HMR_8225
   acetyl-CoA [cytosol] <=> acetyl-CoA [Golgi apparatus]
   Genes: SLC33A1

1918. HMR_8229
   9-O-acetylated-GD3 [cytosol] <=> 9-O-acetylated-GD3 [extracellular]

1919. HMR_8231
   9-O-acetylated-GT3 [cytosol] <=> 9-O-acetylated-GT3 [extracellular]

1920. HMR_8240
   sphinganine-1-phosphate [cytosol] <=> sphinganine-1-phosphate [extracellular]

1921. HMR_8247
   sphingosylphosphorylcholine [cytosol] <=> sphingosylphosphorylcholine [extracellular]

1922. HMR_8253
   galgalgalthcrm heparan sulfate [cytosol] <=> galgalgalthcrm heparan sulfate [extracellular]

1923. HMR_8266
   fucacgalfucgalacglcgalgluside heparan sulfate [cytosol] <=> fucacgalfucgalacglcgalgluside heparan sulfate [extracellular]

1924. HMR_8270
   fucgalfucgalacglcgalgluside heparan sulfate [cytosol] <=> fucgalfucgalacglcgalgluside heparan sulfate [extracellular]

1925. HMR_8273
   glycolipid [cytosol] <=> glycolipid [extracellular]

1926. HMR_8283
   galfuc12gal14acglcgalgluside heparan sulfate [cytosol] <=> galfuc12gal14acglcgalgluside heparan sulfate [extracellular]

1927. HMR_8290
   type III A glycolipid [cytosol] <=> type III A glycolipid [extracellular]

1928. HMR_8297
   type IIIAb [cytosol] <=> type IIIAb [extracellular]

1929. HMR_8300
   galfucgalacglcgal14acglcgalgluside heparan sulfate [cytosol] <=> galfucgalacglcgal14acglcgalgluside heparan sulfate [extracellular]

1930. HMR_8304
   galgalfucfucgalacglcgalacglcgal14acglcgalgluside heparan sulfate [cytosol] <=> galgalfucfucgalacglcgalacglcgal14acglcgalgluside heparan sulfate [extracellular]

1931. HMR_8311
   fucfucfucgalacglc13galacglcgal14acglcgalgluside heparan sulfate [cytosol] <=> fucfucfucgalacglc13galacglcgal14acglcgalgluside heparan sulfate [extracellular]

1932. HMR_8313
   fucfuc132galacglcgal14acglcgalgluside heparan sulfate [cytosol] <=> fucfuc132galacglcgal14acglcgalgluside heparan sulfate [extracellular]

1933. HMR_8315
   fucfucfucgalacglcgal14acglcgalgluside heparan sulfate [cytosol] <=> fucfucfucgalacglcgal14acglcgalgluside heparan sulfate [extracellular]

1934. HMR_8321
   IV3Neu5Ac,III4Fuc-Lc4Cer [cytosol] <=> IV3Neu5Ac,III4Fuc-Lc4Cer [extracellular]

1935. HMR_8324
   lacto-N-fucopentaosyl-III-ceramide [cytosol] <=> lacto-N-fucopentaosyl-III-ceramide [extracellular]

1936. HMR_8329
   3,8-LD1 [cytosol] <=> 3,8-LD1 [extracellular]

1937. HMR_8336
   III3Fuc-nLc6Cer [cytosol] <=> III3Fuc-nLc6Cer [extracellular]

1938. HMR_8339
   VI3NeuAc-nLc6Cer [cytosol] <=> VI3NeuAc-nLc6Cer [extracellular]

1939. HMR_8340
   L-arabinose [cytosol] <=> L-arabinose [extracellular]

1940. HMR_8343
   L-arabitol [cytosol] => L-arabitol [extracellular]

1941. HMR 8374
   chitin-component [cytosol] <=> chitin-component [extracellular]

1942. HMR_8408
   H2O2 [cytosol] <=> H2O2 [extracellular]

1943. HMR_8420
   2,6-dimethylheptanoyl-carnitine [cytosol] <=> 2,6-dimethylheptanoyl-carnitine [extracellular]

1944. HMR_8520
   1-alkyl-2-lysoglycerol-3-phosphocholine [cytosol] <=> 1-alkyl-2-lysoglycerol-3-phosphocholine [extracellular]

1945. HMR_8536
   tyramine-O-sulfate [cytosol] => tyramine-O-sulfate [extracellular]

1946. HMR 8567
   maltodecaose [cytosol] <=> maltodecaose [extracellular]

1947. HMR_8586
   maltose [cytosol] <=> maltose [extracellular]
   Genes: SLC2A3

1948. HMR_8593
   androsterone [cytosol] <=> androsterone [extracellular]

1949. HMR_8595
   limonene [cytosol] <=> limonene [extracellular]

1950. HMR_8597
   (-)-trans-carveol [cytosol] <=> (-)-trans-carveol [extracellular]

1951. HMR_8599
   perillyl alcohol [cytosol] <=> perillyl alcohol [extracellular]

1952. HMR_8600
   (+)-alpha-pinene [cytosol] <=> (+)-alpha-pinene [extracellular]

1953. HMR_8602
   alpha-pinene-oxide [cytosol] <=> alpha-pinene-oxide [extracellular]

1954. HMR_8612
   aquacob(III)alamin [extracellular] => aquacob(III)alamin [cytosol]

1955. HMR_8636
   cytosine [cytosol] <=> cytosine [extracellular]
   Genes: SLC29A2

1956. HMR_8678
   cortisol [cytosol] <=> cortisol [extracellular]

1957. HMR_8679
   corticosterone [cytosol] <=> corticosterone [extracellular]

1958. HMR_8686
   3-mercaptolactate-cysteine-disulfide [cytosol] => 3-mercaptolactate-cysteine-disulfide [extracellular]

1959. HMR_8696
   beta-carotene [cytosol] <=> beta-carotene [extracellular]

1960. HMR_8720
   fatty acid-retinol pool [cytosol] => fatty acid-retinol pool [extracellular]

1961. HMR_8723
   dopamine-3-O-sulfate [cytosol] => dopamine-3-O-sulfate [extracellular]

1962. HMR_8732
   3 Na+ [extracellular] + selenate [extracellular] => 3 Na+ [cytosol] + selenate [cytosol]
   Genes: SLC13A1

1963. HMR_8760
   D-tagatose [extracellular] => D-tagatose [cytosol]

1964. HMR_8797
   phenylacetylglutamine [cytosol] <=> phenylacetylglutamine [extracellular]

1965. HMR_8798
   phenylacetylglycine [cytosol] <=> phenylacetylglycine [extracellular]

1966. HMR_8846
   dehydroascorbic acid [cytosol] <=> dehydroascorbic acid [extracellular]
   Genes: SLC2A3 or SLC2A1 or SLC2A4

1967. HMR_8849
   3,5,3-triiodothyronine-4-sulfate [cytosol] => 3,5,3-triiodothyronine-4-sulfate [extracellular]

1968. HMR_8850
   ATP [cytosol] + H2O [cytosol] + testosterone glucuronide [cytosol] => ADP [cytosol] + Pi [cytosol] + testosterone glucuronide [extracellular]
   Genes: ABCC1 or ENSG00000278183

1969. HMR_8852
   testosterone [cytosol] <=> testosterone [extracellular]

1970. HMR_8853
   3 Na+ [extracellular] + thiosulfate [extracellular] => 3 Na+ [cytosol] + thiosulfate [cytosol]
   Genes: SLC13A1

1971. HMR_8854
   thromboxane A2 [cytosol] <=> thromboxane A2 [extracellular]

1972. HMR_8863
   12-hydroxydodecanoic acid [cytosol] <=> 12-hydroxydodecanoic acid [extracellular]

1973. HMR_8864
   14-hydroxytetradecanoic acid [cytosol] <=> 14-hydroxytetradecanoic acid [extracellular]

1974. HMR_8865
   16-hydroxyhexadecanoic acid [cytosol] <=> 16-hydroxyhexadecanoic acid [extracellular]

1975. HMR_8866
   19-hydroxytestosterone [cytosol] <=> 19-hydroxytestosterone [extracellular]

1976. HMR_8869
   aflatoxin B1-exo-8,9-epoxide [cytosol] <=> aflatoxin B1-exo-8,9-epoxide [extracellular]

1977. HMR_8870
   estradiol-17beta [cytosol] <=> estradiol-17beta [extracellular]

1978. HMR_8873
   IV3NeuAc,III3Fuc-nLc4Cer [cytosol] <=> IV3NeuAc,III3Fuc-nLc4Cer [extracellular]

1979. HMR_8878
   globoside [cytosol] <=> globoside [extracellular]

1980. HMR_8881
   GD1beta [cytosol] <=> GD1beta [extracellular]

1981. HMR_8883
   GD1c [cytosol] <=> GD1c [extracellular]

1982. HMR_8889
   betaine [extracellular] + 2 Na+ [extracellular] => betaine [cytosol] + 2 Na+ [cytosol]
   Genes: SLC6A12

1983. HMR_8892, EC 3.6.3.10
   ATP [cytosol] + H2O [cytosol] + K+ [extracellular] => ADP [cytosol] + K+ [cytosol] + Pi [cytosol]
   Genes: (ATP4A and ATP4B) or (ATP12A and ATP4B)

1984. HMR_8893
   glycerate [cytosol] => glycerate [extracellular]

1985. HMR_8896
   GP1calpha [cytosol] <=> GP1calpha [extracellular]

1986. HMR_8898
   GP1c [cytosol] <=> GP1c [extracellular]

1987. HMR_8899
   GQ1balpha [cytosol] <=> GQ1balpha [extracellular]

1988. HMR_8901
   GQ1b [cytosol] <=> GQ1b [extracellular]

1989. HMR_8903
   GT1a [cytosol] <=> GT1a [extracellular]

1990. HMR_8905
   4-hydroxy-17beta-estradiol [cytosol] <=> 4-hydroxy-17beta-estradiol [extracellular]

1991. HMR_8907
   4-hydroxyphenylacetate [cytosol] <=> 4-hydroxyphenylacetate [extracellular]

1992. HMR_8913
   lactose [Golgi apparatus] => lactose [cytosol]

1993. HMR_8763
   lactose [cytosol] <=> lactose [lysosome]

1994. HMR_8925
   Na+ [extracellular] + NH3 [cytosol] => Na+ [cytosol] + NH3 [extracellular]
   Genes: SLC9A3 or SLC9A1 or SLC9A2 or ENSG00000281861

1995. HMR_8927
   (1R,2S)-naphthalene 1,2-oxide [cytosol] <=> (1R,2S)-naphthalene 1,2-oxide [extracellular]

1996. HMR_8931
   progesterone [cytosol] <=> progesterone [extracellular]

1997. HMR_9173
   XTP [cytosol] <=> XTP [extracellular]

1998. HMR 9175
   itaconate [cytosol] <=> itaconate [extracellular]

1999. HMR 9176
   estriol [cytosol] <=> estriol [extracellular]

2000. HMR_9182
   D-arginine [cytosol] <=> D-arginine [extracellular]

2001. HMR_9183
   ADP-glucose [cytosol] <=> ADP-glucose [extracellular]

2002. HMR 9184
   ADP-mannose [cytosol] <=> ADP-mannose [extracellular]

2003. HMR 9185
   D-ribulose [cytosol] <=> D-ribulose [extracellular]

2004. HMR 9187
   glucose-1,6-bisphosphate [cytosol] <=> glucose-1,6-bisphosphate [extracellular]

2005. HMR 9188
   hyodeoxycholate [cytosol] <=> hyodeoxycholate [extracellular]

2006. HMR 9189
   glycodeoxycholate [cytosol] <=> glycodeoxycholate [extracellular]

2007. HMR_9193
   agmatine [cytosol] <=> agmatine [extracellular]
   Genes: SLC22A2

2008. HMR_9196
   Fe3+ [extracellular] => Fe3+ [cytosol]
   Genes: HEPH or SLC40A1

2009. HMR 9608
   lipoic acid [extracellular] + 2 Na+ [extracellular] => lipoic acid [cytosol] + 2 Na+ [cytosol]
   Genes: SLC5A6

2010. Na+/succinate symporter
   Na+ [extracellular] + succinate [extracellular] => Na+ [cytosol] + succinate [cytosol]
   Genes: SLC13A2

2011. HMR_9636
   L-iduronic acid [cytosol] => L-iduronic acid [extracellular]

2012. HMR_9637
   5-deoxyadenosine [cytosol] <=> 5-deoxyadenosine [extracellular]

2013. HMR 9638
   4-aminobutanal [cytosol] <=> 4-aminobutanal [extracellular]

2014. HMR 9639
   alloxan [cytosol] <=> alloxan [extracellular]

2015. HMR_9641
   sphingosine [cytosol] <=> sphingosine [extracellular]

2016. HMR 9642
   ADP-ribose-2-phosphate [cytosol] <=> ADP-ribose-2-phosphate [extracellular]

2017. HMR_9643
   G00040 [cytosol] <=> G00040 [extracellular]

2018. HMR 9644
   G00079 [cytosol] <=> G00079 [extracellular]

2019. HMR_9645
   G00082 [cytosol] <=> G00082 [extracellular]

2020. HMR 9647
   V3(NeuAc)2-Gb5Cer [cytosol] <=> V3(NeuAc)2-Gb5Cer [extracellular]

2021. HMR_9651
   G00086 [cytosol] <=> G00086 [extracellular]

2022. HMR 9652
   homovanillate [cytosol] => homovanillate [extracellular]

2023. HMR 9656
   4-hydroxyretinoic acid [cytosol] <=> 4-hydroxyretinoic acid [extracellular]

2024. HMR 9657
   3-deoxy-D-glycero-D-galacto-2-nonulosonic acid [cytosol] <=> 3-deoxy-D-glycero-D-galacto-2-nonulosonic acid [extracellular]

2025. HMR_9659
   eumelanin [cytosol] <=> eumelanin [extracellular]

2026. HMR 9720
   dolichol [cytosol] => dolichol [extracellular]

2027. HMR_9728
   glycogen [cytosol] <=> glycogen [extracellular]

2028. HMR_4312
   D-glucitol [cytosol] <=> D-glucitol [extracellular]
   Genes: ARCN1 or COPE or COPA or COPB1 or COPG2 or COPG1 or COPB2

2029. HMR_8430
   creatine-phosphate [mitochondria] => creatine-phosphate [cytosol]

2030. Transport of Creatine Phosphate, Extracellular (Assumed Diffusion)
   creatine-phosphate [cytosol] <=> creatine-phosphate [extracellular]

2031. HMR_8070
   (S)-3-sulfolactate [mitochondria] => (S)-3-sulfolactate [cytosol]

2032. HMR_8071
   (S)-3-sulfolactate [cytosol] => (S)-3-sulfolactate [extracellular]

2033. HMR_9015
   SAM [cytosol] => SAM [mitochondria]

2034. HMR 9019
   CDP [cytosol] => CDP [mitochondria]

2035. HMR_9020
   FAD [cytosol] => FAD [mitochondria]

2036. HMR 0166
   pentanoyl-CoA [cytosol] <=> pentanoyl-CoA [mitochondria]

2037. HMR 0172
   heptanoyl-CoA [cytosol] <=> heptanoyl-CoA [mitochondria]

2038. HMR_0175
   octanoyl-CoA [cytosol] <=> octanoyl-CoA [mitochondria]

2039. HMR 0178
   nonanoyl-CoA [cytosol] <=> nonanoyl-CoA [mitochondria]

2040. HMR 0182
   decanoyl-CoA [cytosol] <=> decanoyl-CoA [mitochondria]

2041. HMR 0185
   undecanoyl-CoA [cytosol] <=> undecanoyl-CoA [mitochondria]

2042. HMR_0578
   acyl-CoA-CL pool [cytosol] => acyl-CoA-CL pool [mitochondria]
   Evidence: PMID 1550861

2043. HMR 0587
   CL pool [cytosol] <=> CL pool [mitochondria]

2044. HMR 0962
   5(S)-HPETE [cytosol] <=> 5(S)-HPETE [mitochondria]

2045. HMR_1145
   5-oxo-6-trans-LTB4 [cytosol] <=> 5-oxo-6-trans-LTB4 [mitochondria]

2046. HMR_1173
   3-oxo-10(R)-hydroxy-octadeca-(6E,8E,12Z)-trienoate [cytosol] <=> 3-oxo-10(R)-hydroxy-octadeca-(6E,8E,12Z)-trienoate [mitochondria]

2047. HMR_1187
   5-oxo-(6E)-12-epi-LTB4 [cytosol] <=> 5-oxo-(6E)-12-epi-LTB4 [mitochondria]

2048. HMR_1215
   3-oxo-10(S)-hydroxy-octadeca-(6E,8E,12Z)-trienoate [cytosol] <=> 3-oxo-10(S)-hydroxy-octadeca-(6E,8E,12Z)-trienoate [mitochondria]

2049. HMR 1243
   20-COOH-10,11-dihydro-LTB4 [cytosol] <=> 20-COOH-10,11-dihydro-LTB4 [mitochondria]

2050. HMR_1267
   10,11-dihydro-LTB4-CoA [cytosol] => 10,11-dihydro-LTB4-CoA [mitochondria]

2051. HMR 1284
   10,11-dihydro-12-epi-LTB4 [cytosol] <=> 10,11-dihydro-12-epi-LTB4 [mitochondria]

2052. HMR_1572
   HMG-CoA [cytosol] <=> HMG-CoA [mitochondria]

2053. HMR_1602
   5beta-cholestan-3alpha,7alpha,12alpha-triol [cytosol] <=> 5beta-cholestan-3alpha,7alpha,12alpha-triol [mitochondria]
   Evidence: PMID 12543708

2054. HMR_1925
   cholesterol-STAR [cytosol] <=> cholesterol-STAR [mitochondria]

2055. HMR_1930
   isocaproic-aldehyde [mitochondria] => isocaproic-aldehyde [cytosol]

2056. HMR_8100
   isocaproic-aldehyde [cytosol] <=> isocaproic-aldehyde [extracellular]

2057. 4-Methylpentanal Transport, Endoplasmatic Reticulum
   isocaproic-aldehyde [cytosol] <=> isocaproic-aldehyde [endoplasmic reticulum]
   Evidence: PMID 8428987

2058. HMR_1936
   pregnenolone [cytosol] <=> pregnenolone [mitochondria]

2059. HMR_1994
   11-deoxycortisol [cytosol] => 11-deoxycortisol [mitochondria]
   Evidence: PMID 15583024

2060. HMR_1997
   cortisol [cytosol] <=> cortisol [mitochondria]

2061. HMR_2008
   11-deoxycorticosterone [cytosol] => 11-deoxycorticosterone [mitochondria]
   Evidence: PMID 15583024

2062. HMR_2012
   aldosterone [mitochondria] => aldosterone [cytosol]

2063. HMR_2013
   aldosterone [cytosol] <=> aldosterone [extracellular]

2064. HMR_2065
   estrone-2,3-quinone [cytosol] <=> estrone-2,3-quinone [mitochondria]

2065. HMR_2080
   estrone-3,4-quinone [cytosol] <=> estrone-3,4-quinone [mitochondria]

2066. HMR_2094
   17beta-estradiol-3,4-quinone [cytosol] + H+ [inner mitochondria] => 17beta-estradiol-3,4-quinone [mitochondria] + H+ [mitochondria]

2067. HMR_2105
   17beta-estradiol-2,3-quinone [cytosol] <=> 17beta-estradiol-2,3-quinone [mitochondria]

2068. HMR_3762
   2-methyl-3-oxopropanoate [cytosol] <=> 2-methyl-3-oxopropanoate [mitochondria]

2069. HMR_3789
   methylmalonate [cytosol] <=> methylmalonate [mitochondria]

2070. HMR_3818
   L-glutamate 5-semialdehyde [cytosol] <=> L-glutamate 5-semialdehyde [mitochondria]

2071. HMR_3946
   H2O2 [cytosol] <=> H2O2 [mitochondria]

2072. HMR_3954
   aminoacetone [mitochondria] => aminoacetone [cytosol]

2073. Assumed Passive Diffusion into Extracellular Space
   aminoacetone [extracellular] <=> aminoacetone [cytosol]

2074. HMR_4205
   thiamin-PP [cytosol] + H+ [inner mitochondria] => H+ [mitochondria] + thiamin-PP [mitochondria]

2075. HMR 4266
   nicotinamide D-ribonucleotide [cytosol] <=> nicotinamide D-ribonucleotide [mitochondria]

2076. HMR_4684
   phenylacetaldehyde [cytosol] + H+ [inner mitochondria] => H+ [mitochondria] + phenylacetaldehyde [mitochondria]

2077. Intracellular Transport of Pacald
   phenylacetaldehyde [cytosol] <=> phenylacetaldehyde [mitochondria]

2078. HMR_4720
   pantetheine [cytosol] <=> pantetheine [mitochondria]

2079. HMR_4729
   N-pantothenoylcysteine [cytosol] <=> N-pantothenoylcysteine [mitochondria]

2080. HMR_4754
   protoporphyrinogen IX [cytosol] => protoporphyrinogen IX [mitochondria]
   Genes: ABCB6

2081. HMR 4756
   protoporphyrin [cytosol] <=> protoporphyrin [mitochondria]
   Genes: ABCB6

2082. HMR_4760
   heme [cytosol] <=> heme [mitochondria]
   Genes: ABCB6
   Evidence: PMID 17785948

2083. HMR_4843
   GDP [cytosol] + GTP [mitochondria] <=> GDP [mitochondria] + GTP [cytosol]
   Genes: ALDH3A1 or ALDH3B2 or ALDH1A3
   Evidence: PMID 11078702

2084. HMR_4850
   dUMP [mitochondria] => dUMP [cytosol]
   Evidence: PMID 12657464, 14519855, 16194150

2085. HMR_7859
   dUMP [cytosol] <=> dUMP [nucleus]

2086. HMR_4874
   NH3 [cytosol] <=> NH3 [mitochondria]
   Evidence: PMID 3888072

2087. HMR_4888
   H2O [cytosol] <=> H2O [mitochondria]
   Genes: AQP8
   Evidence: PMID 3888072, 4684694

2088. HMR_4898
   O2 [cytosol] <=> O2 [mitochondria]

2089. HMR_4905
   ATP [cytosol] + Pi [mitochondria] => ATP [mitochondria] + Pi [cytosol]
   Evidence: PMID 8132483

2090. HMR_4914
   CoA [cytosol] <=> CoA [mitochondria]
   Genes: SLC25A16
   Evidence: PMID 14598172

2091. HMR_4922
   CO2 [cytosol] <=> CO2 [mitochondria]
   Evidence: PMID 3888072, 911815

2092. HMR_4951
   urea [cytosol] <=> urea [mitochondria]
   Genes: AQP9
   Evidence: PMID 10505683, 10747366, 11546670, 12571750, 12856182, 8514890, 9124577

2093. HMR_4979
   thymine [cytosol] => thymine [mitochondria]
   Evidence: PMID 12838422, 168203, 3728675, 8438778, 12006583, 14747464, 16595656, 17187757, 17279066, 6778226, 7479738, 7419607, 1260500

2094. HMR_4998
   dGMP [mitochondria] => dGMP [cytosol]

2095. HMR_8492
   dGMP [cytosol] <=> dGMP [lysosome]

2096. HMR_5014
   dihydrothymine [mitochondria] => dihydrothymine [cytosol]
   Evidence: PMID 1260500

2097. Transport of 5, 6-Dihydrothymine, Sodium Symport, EC 3.1.1.4
   dihydrothymine [cytosol] + Na+ [cytosol] <=> Na+ [extracellular] + dihydrothymine [extracellular]

2098. Transport of 5, 6-Dihydrothymine, Diffusion, EC 3.1.1.4
   dihydrothymine [cytosol] <=> dihydrothymine [extracellular]

2099. HMR_5022
   NH4+ [cytosol] <=> NH4+ [mitochondria]
   Genes: RHAG or RHBG or RHCG

2100. HMR_5036
   guanosine [mitochondria] => guanosine [cytosol]
   Genes: SLC29A1
   Evidence: PMID 12838422, 12006583, 14747464, 16595656, 17187757, 17279066, 7479738

2101. HMR_5037
   guanosine [cytosol] <=> guanosine [extracellular]
   Genes: SLC29A1 or SLC29A2
   Evidence: PMID 12838422, 12006583, 14747464, 16595656, 17187757, 17279066, 7479738

2102. HMR_5129
   guanosine [extracellular] + Na+ [extracellular] => guanosine [cytosol] + Na+ [cytosol]
   Genes: SLC28A2 or SLC28A3
   Evidence: PMID 12856181, 10772724

2103. HMR_7729
   guanosine [cytosol] <=> guanosine [lysosome]
   Genes: SLC29A3

2104. Guanosine Transport in via Proton Symport Reversible
   guanosine [extracellular] + H+ [extracellular] <=> guanosine [cytosol] + H+ [cytosol]
   Genes: SLC28A3

2105. HMR_6360
   guanosine [extracellular] + 2 Na+ [extracellular] => guanosine [cytosol] + 2 Na+ [cytosol]
   Genes: SLC28A3
   Evidence: PMID 12856181

2106. HMR_5043
   Pi [cytosol] + H+ [inner mitochondria] => H+ [mitochondria] + Pi [mitochondria]
   Genes: SLC25A3
   Evidence: PMID 14598172, 18406340, 2670944, 8132483

2107. HMR_5222
   mitoApo-[ACP] [cytosol] => mitoApo-[ACP] [mitochondria]

2108. HMR_5223
   mitothioredoxin [cytosol] => mitothioredoxin [mitochondria]

2109. HMR_5225
   STAR [mitochondria] => STAR [cytosol]

2110. HMR_5224
   STAR [cytosol] => STAR [lysosome]

2111. HMR_5227
   apocytochrome-C [cytosol] <=> apocytochrome-C [mitochondria]

2112. HMR_5304
   dTMP [cytosol] <=> dTMP [mitochondria]
   Evidence: PMID 17124168

2113. HMR_5361
   propanoyl-CoA [cytosol] <=> propanoyl-CoA [mitochondria]

2114. HMR_6328
   ADP [cytosol] + ATP [mitochondria] <=> ADP [mitochondria] + ATP [cytosol]
   Genes: SLC25A5 or SLC25A4 or ENSG00000169100
   Evidence: PMID 1459, 18406340, 8132483, 14598172

2115. HMR_6338
   ATP [mitochondria] + dATP [cytosol] => ATP [cytosol] + dATP [mitochondria]
   Genes: SLC25A19
   Evidence: PMID 14598172

2116. HMR_6339
   ATP [mitochondria] + dGTP [cytosol] => ATP [cytosol] + dGTP [mitochondria]
   Genes: SLC25A19
   Evidence: PMID 14598172

2117. HMR_6340
   ATP [mitochondria] + dUTP [cytosol] => ATP [cytosol] + dUTP [mitochondria]
   Genes: SLC25A19
   Evidence: PMID 14598172

2118. HMR_6341
   ADP [mitochondria] + dATP [cytosol] => ADP [cytosol] + dATP [mitochondria]
   Genes: SLC25A19
   Evidence: PMID 14598172

2119. HMR_6342
   ADP [mitochondria] + dGTP [cytosol] => ADP [cytosol] + dGTP [mitochondria]
   Genes: SLC25A19
   Evidence: PMID 14598172

2120. HMR_6343
   ADP [mitochondria] + dUTP [cytosol] => ADP [cytosol] + dUTP [mitochondria]
   Genes: SLC25A19
   Evidence: PMID 14598172

2121. HMR 6408
   dihydrolipoamide [cytosol] + H+ [inner mitochondria] => dihydrolipoamide [mitochondria] + H+ [mitochondria]

2122. HMR_6438
   3-carboxy-alpha-chromanol [cytosol] <=> 3-carboxy-alpha-chromanol [mitochondria]

2123. HMR_6454
   gamma-carboxyethyl-hydroxychroman [mitochondria] => gamma-carboxyethyl-hydroxychroman [cytosol]

2124. HMR_6455
   5-carboxy-gamma-chromanol [mitochondria] + H+ [mitochondria] => 5-carboxy-gamma-chromanol [cytosol] + H+ [cytosol]

2125. HMR_6469
   13-carboxy-gamma-tocopherol [cytosol] => 13-carboxy-gamma-tocopherol [mitochondria]

2126. HMR_6513
   FAD [mitochondria] + FADH2 [cytosol] <=> FAD [cytosol] + FADH2 [mitochondria]

2127. HMR_6517
   hydrogen-cyanide [cytosol] <=> hydrogen-cyanide [mitochondria]

2128. HMR_6618
   thioredoxin [cytosol] + H+ [inner mitochondria] => H+ [mitochondria] + thioredoxin [mitochondria]

2129. HMR_6620
   oxidized thioredoxin [cytosol] + H+ [inner mitochondria] => H+ [mitochondria] + oxidized thioredoxin [mitochondria]

2130. HMR_6890
   4-hydroxybenzoate [cytosol] <=> 4-hydroxybenzoate [mitochondria]

2131. HMR_6902
   all-trans-decaprenyl-diphosphate [cytosol] <=> all-trans-decaprenyl-diphosphate [mitochondria]

2132. HMR_7638
   H+ [inner mitochondria] => H+ [mitochondria]
   Genes: SLC25A14 or UCP1 or SLC25A27 or UCP3 or UCP2

2133. HMR_7708
   glyoxalate [cytosol] <=> glyoxalate [mitochondria]

2134. HMR 7757
   succinyl-CoA [cytosol] + H+ [inner mitochondria] => H+ [mitochondria] + succinyl-CoA [mitochondria]
   Genes: DBI

2135. HMR_7769
   SAH [cytosol] + SAM [mitochondria] <=> SAH [mitochondria] + SAM [cytosol]
   Genes: SLC25A26 or ENSG00000282739
   Evidence: PMID 14674884

2136. HMR_7833
   ATP [mitochondria] + dTTP [cytosol] => ATP [cytosol] + dTTP [mitochondria]
   Genes: SLC25A19

2137. HMR_7834
   ADP [mitochondria] + dTTP [cytosol] => ADP [cytosol] + dTTP [mitochondria]
   Genes: SLC25A19

2138. HMR_7845
   ADP [mitochondria] + dCTP [cytosol] => ADP [cytosol] + dCTP [mitochondria]
   Genes: SLC25A19

2139. HMR_7846
   ATP [mitochondria] + dCTP [cytosol] => ATP [cytosol] + dCTP [mitochondria]
   Genes: SLC25A19

2140. HMR_7897
   ITP [cytosol] <=> ITP [mitochondria]

2141. HMR_7899
   dITP [cytosol] <=> dITP [mitochondria]

2142. HMR_7914
   10-formyl-THF-glu(5) [mitochondria] => 10-formyl-THF-glu(5) [cytosol]

2143. HMR_7915
   10-formyl-THF-glu(5) [cytosol] => 10-formyl-THF-glu(5) [lysosome]

2144. HMR_7917
   10-formyl-THF-glu(6) [mitochondria] => 10-formyl-THF-glu(6) [cytosol]

2145. HMR_7918
   10-formyl-THF-glu(6) [cytosol] => 10-formyl-THF-glu(6) [lysosome]

2146. HMR_7923
   10-formyl-THF-glu(7) [mitochondria] => 10-formyl-THF-glu(7) [cytosol]

2147. HMR_7924
   10-formyl-THF-glu(7) [cytosol] => 10-formyl-THF-glu(7) [lysosome]

2148. HMR_7995
   vitamin D2 [cytosol] <=> vitamin D2 [mitochondria]

2149. HMR_7998
   25-hydroxyvitamin D2 [cytosol] <=> 25-hydroxyvitamin D2 [mitochondria]

2150. HMR_8000
   (24R)-24,25-dihydroxycalciol [mitochondria] => (24R)-24,25-dihydroxycalciol [cytosol]

2151. HMR_8007
   (24R)-24,25-dihydroxycalciol [cytosol] => (24R)-24,25-dihydroxycalciol [extracellular]

2152. HMR_8001
   24R,25-dihyoxyvitamin D2 [mitochondria] => 24R,25-dihyoxyvitamin D2 [cytosol]

2153. HMR_8002
   24R,25-dihyoxyvitamin D2 [cytosol] => 24R,25-dihyoxyvitamin D2 [extracellular]

2154. HMR_8009
   calcidiol [cytosol] <=> calcidiol [mitochondria]

2155. HMR_8089
   L-3-amino-isobutanoate [mitochondria] => L-3-amino-isobutanoate [cytosol]
   Genes: ABAT

2156. HMR_8090
   L-3-amino-isobutanoate [cytosol] => L-3-amino-isobutanoate [extracellular]

2157. 3-Amino-Isobutyrate Transport, Sodium Symport
   L-3-amino-isobutanoate [extracellular] + 2 Na+ [extracellular] <=> L-3-amino-isobutanoate [cytosol] + 2 Na+ [cytosol]
   Evidence: PMID 21501141, 15058382, 18195088

2158. 3-Amino-Isobutyrate Transport, Proton Symport
   H+ [extracellular] + L-3-amino-isobutanoate [extracellular] <=> H+ [cytosol] + L-3-amino-isobutanoate [cytosol]
   Evidence: PMID 21501141, 15058382, 18195088

2159. HMR_8120
   pentaglutamyl-folate(THF) [mitochondria] => pentaglutamyl-folate(THF) [cytosol]

2160. HMR_8119
   pentaglutamyl-folate(THF) [cytosol] => pentaglutamyl-folate(THF) [lysosome]

2161. HMR_8122
   hexaglutamyl-folate(DHF) [mitochondria] => hexaglutamyl-folate(DHF) [cytosol]

2162. HMR_8121
   hexaglutamyl-folate(DHF) [cytosol] => hexaglutamyl-folate(DHF) [lysosome]

2163. HMR_8124
   hexaglutamyl-folate(THF) [mitochondria] => hexaglutamyl-folate(THF) [cytosol]

2164. HMR_8123
   hexaglutamyl-folate(THF) [cytosol] => hexaglutamyl-folate(THF) [lysosome]

2165. HMR_8126
   heptaglutamyl-folate(DHF) [mitochondria] => heptaglutamyl-folate(DHF) [cytosol]

2166. HMR_8125
   heptaglutamyl-folate(DHF) [cytosol] => heptaglutamyl-folate(DHF) [lysosome]

2167. HMR_8128
   heptaglutamyl-folate(THF) [mitochondria] => heptaglutamyl-folate(THF) [cytosol]

2168. HMR_8127
   heptaglutamyl-folate(THF) [cytosol] => heptaglutamyl-folate(THF) [lysosome]

2169. HMR_8356
   acetaldehyde [cytosol] <=> acetaldehyde [mitochondria]

2170. HMR_8411
   O2- [cytosol] <=> O2- [mitochondria]

2171. HMR 8505
   lactaldehyde [cytosol] <=> lactaldehyde [mitochondria]

2172. HMR 8510
   (R)-S-lactoylglutathione [cytosol] <=> (R)-S-lactoylglutathione [mitochondria]

2173. HMR_8562
   indole-3-acetaldehyde [cytosol] <=> indole-3-acetaldehyde [mitochondria]

2174. HMR_8614
   cob(II)alamin [cytosol] => cob(II)alamin [mitochondria]
   Genes: ENSG00000151611

2175. HMR_8627
   N-acetyl-L-aspartate [mitochondria] => N-acetyl-L-aspartate [cytosol]

2176. Transport of N-Acetyl-L-Aspartate
   3 Na+ [cytosol] + N-acetyl-L-aspartate [cytosol] <=> 3 Na+ [extracellular] + N-acetyl-L-aspartate [extracellular]
   Evidence: PMID 15836629